Lipopolysaccharide biosynthesis in Aequorivita sublithincola DSM 14238
Subsystem of KBase model GCF_000265385.1, a genome-scale metabolic model of Aequorivita sublithincola DSM 14238. It holds 18 reactions and 13 genes.
The model file names no subsystems; reactions are grouped by the subsystem or pathway that their identifiers have in BiGG, VMH, KEGG or MetaCyc, so a group may be only a fragment of its pathway.

1. phosphoenolpyruvate:D-arabinose-5-phosphate C-(1-carboxyvinyl)transferase (phosphate-hydrolysing, 2-carboxy-2-oxoethyl-forming) (rxn02331_c0), EC 2.5.1.55, 4.1.2.16
   H2O + Phosphoenolpyruvate + D-Arabinose5-phosphate → Phosphate + 3-Deoxy-D-manno-octulosonate8-phosphate  (cytosol)
   Genes: AEQSU_RS10085

2. 3-Deoxy-D-manno-octulosonate-8-phosphate 8-phosphohydrolase (rxn02404_c0), EC 3.1.3.45
   H2O + 3-Deoxy-D-manno-octulosonate8-phosphate → Phosphate + KDO  (cytosol)
   Genes: AEQSU_RS14770 and AEQSU_RS14440

3. CTP:3-deoxy-D-manno-octulosonate cytidylyltransferase (rxn02405_c0), EC 2.7.7.38
   CTP + KDO → PPi + H+ + CMP-KDO  (cytosol)
   Genes: AEQSU_RS12480

4. CMP-3-deoxy-D-manno-oct-2-ulosonate:(KDO)-lipid IVA 3-deoxy-D-manno-oct-2-ulosonate transferase (rxn03439_c0), EC 2.4.99.13
   CMP-KDO + KDO-lipid IV(A) ⇌ CMP + H+ + kdo2-lipid iva  (cytosol)
   Genes: AEQSU_RS03565

5. Endotoxin Synthesis (lauroyl transferase) (rxn06865_c0), EC 2.3.1.-, 2.3.1.241
   kdo2-lipid iva + Dodecanoyl-ACP → Lauroyl-KDO2-lipid IV(A) + ACP  (cytosol)
   Genes: AEQSU_RS14585

6. Endotoxin Synthesis (myristoyl transferase) (rxn06848_c0), EC 2.3.1.-
   Lauroyl-KDO2-lipid IV(A) + Myristoyl-ACP → kdo2-lipid a + ACP  (cytosol)

7. CMP-3-deoxy-D-manno-oct-2-ulosonate:lipid IVA 3-deoxy-D-manno-oct-2-ulosonate transferase (rxn03182_c0), EC 2.4.99.12
   CMP-KDO + Lipid IV(A) ⇌ CMP + H+ + KDO-lipid IV(A)  (cytosol)
   Genes: AEQSU_RS03565

8. (R)-3-Hydroxytetradecanoly-[acyl-carrier-protein]:UDP-N-acetyl-glucosamine 3-O-(3-hydroxytetradecanoyl)transferase (rxn06729_c0), EC 2.3.1.129
   UDP-N-acetylglucosamine + H+ + HMA → UDP-3-O-(beta-hydroxymyristoyl)-N-acetylglucosamine + ACP  (cytosol)
   Genes: AEQSU_RS13105

9. UDP-3-O-[(3R)-3-hydroxymyristoyl]-N-acetylglucosamine amidohydrolase (rxn03146_c0), EC 3.5.1.108
   H2O + UDP-3-O-(beta-hydroxymyristoyl)-N-acetylglucosamine → Acetate + UDP-3-O-(beta-hydroxymyristoyl)-D-glucosamine  (cytosol)

10. (3R)-3-hydroxymyristoyl-[acyl-carrier protein]:UDP-3-O-[(3R)-3-hydroxymyristoyl]-alpha-D-glucosamine N-acetyltransferase (rxn06723_c0), EC 2.3.1.191
   UDP-3-O-(beta-hydroxymyristoyl)-D-glucosamine + HMA → UDP-2,3-bis(3-hydroxytetradecanoyl)glucosamine + ACP  (cytosol)
   Genes: AEQSU_RS13095 and AEQSU_RS13115

11. UDP-2,3-bis(3-hydroxytetradecanoyl)glucosamine:2,3-bis-(3-hydroxytetradecanoyl)-alpha-D-glucosaminyl-1-phosphate 2,3-bis(3-hydroxytetradecanoyl)-glucosaminyltransferase (rxn03159_c0), EC 2.4.1.182
   UDP-2,3-bis(3-hydroxytetradecanoyl)glucosamine + Lipid X ⇌ UDP + Lipid A disaccharide  (cytosol)
   Genes: AEQSU_RS09635 and AEQSU_RS10860

12. ATP:2,3,2',3'-tetrakis(3-hydroxytetradecanoyl)-D-glucosaminyl-beta-D-1,6-glucosaminyl-alpha-phosphate 4-O'-phosphotransferase (rxn03181_c0), EC 2.7.1.130
   ATP + Lipid A disaccharide ⇌ ADP + H+ + Lipid IV(A)  (cytosol)
   Genes: AEQSU_RS02245

13. UDP-2,3-bis[(3R)-3-hydroxymyristoyl]-alpha-D-glucosamine 2,3-bis[(3R)-3-hydroxymyristoyl]-beta-D-glucosaminyl 1-phosphate phosphohydrolase (rxn03130_c0), EC 3.6.1.54
   H2O + UDP-2,3-bis(3-hydroxytetradecanoyl)glucosamine → 2 H+ + UMP + Lipid X  (cytosol)
   Genes: AEQSU_RS05245

14. D-glycero-beta-D-manno-heptose-7-phosphate aldose-ketose-isomerase (rxn03917_c0), EC 5.3.1.28
   Sedoheptulose7-phosphate → D-Glycero-D-manno-heptose7-phosphate  (cytosol)

15. ATP:D-glycero-beta-D-manno-heptose 7-phosphate 1-phosphotransferase (rxn03918_c0), EC 2.7.1.167
   ATP + D-Glycero-D-manno-heptose7-phosphate → ADP + H+ + D-Glycero-D-manno-heptose1-7-bisphosphate  (cytosol)

16. D-glycero-beta-D-manno-heptose 1,7-bisphosphate 7-phosphohydrolase (rxn03919_c0), EC 3.1.3.82
   H2O + D-Glycero-D-manno-heptose1-7-bisphosphate → Phosphate + D-Glycero-D-manno-heptose1-phosphate  (cytosol)

17. ATP:D-glycero-beta-D-manno-heptose 1-phosphate adenylyltransferase (rxn03916_c0), EC 2.7.7.70
   ATP + D-Glycero-D-manno-heptose1-phosphate → PPi + ADP-D-glycero-D-manno-heptose  (cytosol)

18. ADP-D-glycero-D-manno-heptose 6-epimerase (rxn03511_c0), EC 5.1.3.20
   ADP-D-glycero-D-manno-heptose → ADP-L-glycero-D-manno-heptose  (cytosol)